Organism: Comamonas testosteroni
Category: Metabolite Pathway / Metabolic
Propagated by homology from SMP0002076

## Summary
Most bacteria, including Escherichia coli, are composed of murein which protects and stabilizes the cell wall. Over half of the murein is broken down by Escherichia coli and recycled for the next generation. The main muropeptide is GlcNAc-anhydro-N-acetylmuramic acid (anhMurNAc)-l-Ala-γ-d-Glu-meso-Dap-d-Ala which enters the cytoplasm by AmpG protein. The peptide is then released from the muropeptide. 1,6-Anhydro-N-acetylmuramic acid (anhMurNAc) is recycled by its conversion to N-acetylglucosamine-phosphate (GlcNAc-P). The sugar is phosphorylated by anhydro-N-acetylmuramic acid kinase (AnmK) to produce MurNAc-P. Etherase cleaves MurNAc-P to produce N-acetyl-D-glucosamine 6-phosphate. The product can undergo further degradation or be recycled into peptidoglycan monomers. The pathway's final product is a peptidoglycan biosynthesis precursor, UDP-N-acetyl-α-D-muramate. The enzyme muropeptide ligase (mpl), attaches the recovered Ala-Glu-DAP tripeptide to the precursor UDP-N-acetyl-α-D-muramate to return to the peptide to the peptidoglycan biosynthetic pathway to synthesize the cell wall.

Pathway: 1,6-Anhydro-N-acetylmuramic Acid Recycling (SMP0680617)